One subsystem of Nostoc-punctiforme (paromita98/RECONSTRUCTION-OF-GENOME-SCALE-METABOLIC-MODEL), a genome-scale metabolic model of Nostoc punctiforme: 9 reactions and 7 genes.

1. quinone reductase, EC 1.6.5.2
   H+ + NADH + Menaquinone 7 => NAD + mql7  (cytosol)

2. NADH:ubiquinone oxidoreductase, EC 1.6.5.9
   H+ + NADH + Q => NAD + QH2  (cytosol)
   Genes: (NC_010628_1_1128334_1126964 or NC_010628_1_4643707_4644846 or NC_010628_1_5376221_5375019 or NC_010628_1_629918_628677 or NC_010628_1_7651240_7649744) and NC_010628_1_6940898_6939987

3. fumarate reductase, EC 1.3.5.1
   Fumarate + Menaquinol 8 => Succinate + Menaquinone 8  (cytosol)
   Genes: NC_010628_1_3432224_3430503

4. fumarate reductase complex (i.e. FRD, involved in anaerobic respiration, repressed in aerobic respiration), EC 1.3.5.1
   Succinate + Ubiquinone-8 => Fumarate + Ubiquinol-8  (cytosol)
   Genes: NC_010628_1_3432224_3430503

5. fumarate reductase, EC 1.3.5.1
   Fumarate + 2-Demethylmenaquinol 8 => Succinate + 2-Demethylmenaquinone 8  (cytosol)
   Genes: NC_010628_1_3432224_3430503

6. Succinic dehydrogenase, EC 1.3.5.1
   Succinate + Ubiquinone-6 => Fumarate + Ubiquinol-6  (cytosol)
   Genes: NC_010628_1_3432224_3430503

7. succinate dehydrogenase (menaquinol 7:0 proton), EC 1.3.5.1
   Fumarate [cytosol] + mql7 [extracellular space] <=> Succinate [cytosol] + Menaquinone 7 [extracellular space]
   Genes: NC_010628_1_3432224_3430503

8. succinate dehydrogenase (methylmenaquinol 7: 0proton), EC 1.3.5.1
   Fumarate [cytosol] + methymenaquinol 7 [extracellular space] => Succinate [cytosol] + methylmenaquinone 7 [extracellular space]
   Genes: NC_010628_1_3432224_3430503

9. quinone reductase, EC 1.6.5.2
   H+ + NADH + 2-Demethylmenaquinone 8 => NAD + 2-Demethylmenaquinol 8  (cytosol)

Subsystem: aerobic respiration III (alternative oxidase pathway)